Folate metabolism in Bifidobacterium longum infantis 157F-NC
Subsystem of AGORA 1.03 Bifidobacterium longum infantis 157F-NC, a genome-scale metabolic model of Bifidobacterium longum infantis 157F-NC. It holds 21 reactions and 10 genes.

1. 4-amino-4-deoxychorismate synthase (ADCS), EC 2.6.1.85
   chorismate + L-glutamine -> 4-amino-4-deoxychorismate + L-glutamate(1-)  (cytosol)
   Genes: 565040.3.peg.46

2. dihydrofolate synthase (DHFS), EC 6.3.2.12, 6.3.2.17
   ATP + Dihydropteroate + L-glutamate(1-) -> ADP + 7,8-Dihydrofolate + H+ + phosphate  (cytosol)
   Genes: 565040.3.peg.1322

3. dihydrofolate reductase (DHFOR2)
   7,8-Dihydrofolate + NADP+ <-> Folate + NADPH  (cytosol)
   Genes: 565040.3.peg.1703

4. Dihydrofolate Reductase (DHFR), EC 1.5.1.3
   7,8-Dihydrofolate + H+ + NADPH <-> NADP+ + 5,6,7,8-Tetrahydrofolate  (cytosol)
   Genes: 565040.3.peg.1703

5. TetrahydrofolateL-glutamate gamma-ligase (ADP-forming) (FPGS_tm), EC 6.3.2.17
   ATP + L-glutamate(1-) + 5,6,7,8-Tetrahydrofolate -> ADP + H+ + phosphate + Tetrahydrofolyl-[Glu](2)  (cytosol)
   Genes: 565040.3.peg.1322

6. Formate-Tetrahydrofolate Ligase (FTHFL)
   ATP + Formate + 5,6,7,8-Tetrahydrofolate -> 10-Formyltetrahydrofolate + ADP + phosphate  (cytosol)
   Genes: 565040.3.peg.152

7. Folylpolyglutamate Synthetase (10Fthf) (FPGS7)
   10-Formyltetrahydrofolate + ATP + 4 L-glutamate(1-) -> 10-formyltetrahydrofolate-[Glu](5) + ADP + 3 H2O + H+ + phosphate  (cytosol)
   Genes: 565040.3.peg.1322

8. Methenyltetrahydrofolate Cyclohydrolase (MTHFC), EC 1.5.1.15, 3.5.4.9
   H2O + 5,10-Methenyltetrahydrofolate <-> 10-Formyltetrahydrofolate + H+  (cytosol)
   Genes: 565040.3.peg.152 or 565040.3.peg.662

9. alkaline phosphatase (Dihydroneopterin) (AKP1), EC 3.1.3.1
   7,8-dihydroneopterin 3-triphosphate(4-) + 3 H2O -> Dihydroneopterin + 2 H+ + 3 phosphate  (cytosol)

10. dihydroneopterin aldolase (DHNPA)
   Dihydroneopterin -> 2-Amino-4-hydroxy-6-hydroxymethyl-7,8-dihydropteridine + glycolaldehyde  (cytosol)
   Genes: 565040.3.peg.1683

11. dihydropteroate synthase (DHPS)
   2-Amino-4-hydroxy-6-hydroxymethyl-7,8-dihydropteridine + 4-Aminobenzoate -> Dihydropteroate + H2O  (cytosol)
   Genes: 565040.3.peg.1684

12. 2-amino-4-hydroxy-6-hydroxymethyldihydropteridine diphosphokinase (HPPK)
   2-Amino-4-hydroxy-6-hydroxymethyl-7,8-dihydropteridine + ATP -> 2-Amino-4-hydroxy-6-hydroxymethyl-7,8-dihydropteridine diphosphate + AMP + H+  (cytosol)
   Genes: 565040.3.peg.1683

13. dihydropteroate synthase (FOLD3), EC 2.5.1.15
   2-Amino-4-hydroxy-6-hydroxymethyl-7,8-dihydropteridine diphosphate + 4-Aminobenzoate -> Dihydropteroate + Diphosphate  (cytosol)
   Genes: 565040.3.peg.1684

14. 5-Formethyltetrahydrofolate Cyclo-Ligase (FTHFCL), EC 6.3.3.2
   5-formyltetrahydrofolate(2-) + ATP -> ADP + 5,10-Methenyltetrahydrofolate + phosphate  (cytosol)
   Genes: 565040.3.peg.1816

15. Methylenetetrahydrofolate Dehydrogenase (NADP) (MTHFD), EC 1.5.1.5
   5,10-Methylenetetrahydrofolate + NADP+ <-> 5,10-Methenyltetrahydrofolate + NADPH  (cytosol)
   Genes: 565040.3.peg.662

16. methylenetetrahydrofolate reductase NADPH2 (METFR)
   5-Methyltetrahydrofolate + NADP+ <-> 2 H+ + 5,10-Methylenetetrahydrofolate + NADPH  (cytosol)
   Genes: 565040.3.peg.963

17. 5-Methyltetrahydrofolate:NAD+ Oxidoreductase / Ec:1.5.1.20 (r0792)
   5-Methyltetrahydrofolate + NAD+ <-> 2 H+ + 5,10-Methylenetetrahydrofolate + NADH  (cytosol)
   Genes: 565040.3.peg.963

18. GTP 7, 8-8, 9-Dihydrolase (r0120), EC 3.5.4.16
   GTP + H2O -> Formamidopyrimidine nucleoside triphosphate  (cytosol)
   Genes: 565040.3.peg.1685

19. Formamidopyrimidine Nucleoside Triphosphate 7, 8-8, 9-Dihydrolase (r0775), EC 3.5.4.16
   Formamidopyrimidine nucleoside triphosphate + H2O -> 2,5-Diaminopyrimidine nucleoside triphosphate + Formate + H+  (cytosol)
   Genes: 565040.3.peg.1685

20. GTP 7, 8-8, 9-Dihydrolase (r0777), EC 3.5.4.16
   2,5-Diaminopyrimidine nucleoside triphosphate -> 2,5-Diamino-6-(5-triphosphoryl-3,4-trihydroxy-2-oxopentyl)- amino-4-oxopyrimidine  (cytosol)
   Genes: 565040.3.peg.1685

21. 2-Amino-4-Hydroxy-6- (Erythro-1, 2, 3-Trihydroxypropyl) Dihydropteridine Triphosphate 7, 8-8, 9-Dihydrolase (r0708), EC 3.5.4.16
   7,8-dihydroneopterin 3-triphosphate(4-) + H2O -> 2,5-Diamino-6-(5-triphosphoryl-3,4-trihydroxy-2-oxopentyl)- amino-4-oxopyrimidine  (cytosol)
   Genes: 565040.3.peg.1685